Cardiolipin Biosynthesis CL(16:1(9Z)/18:1(9Z)/20:3(8Z,11Z,14Z)/20:4(5Z,8Z,11Z,14Z)) (SMP0084144, PW085162)

Organism: Caenorhabditis elegans
Category: Metabolite Pathway / Metabolic

Description:
Cardiolipin (CL) is an important component of the inner mitochondrial membrane where it constitutes about 20% of the total lipid composition. It is essential for the optimal function of numerous enzymes that are involved in mitochondrial energy metabolism (Wikipedia). Cardiolipin biosynthesis occurs mainly in the mitochondria, but there also exists an alternative synthesis route for CDP-diacylglycerol that takes place in the endoplasmic reticulum. This second route may supplement this pathway. All membrane-localized enzymes are coloured dark green in the image. First, dihydroxyacetone phosphate (or glycerone phosphate) from glycolysis is used by the cytosolic enzyme glycerol-3-phosphate dehydrogenase [NAD(+)] to synthesize sn-glycerol 3-phosphate. Second, the mitochondrial outer membrane enzyme glycerol-3-phosphate acyltransferase esterifies an acyl-group to the sn-1 position of sn-glycerol 3-phosphate to form 1-acyl-sn-glycerol 3-phosphate (lysophosphatidic acid or LPA). Third, the enzyme 1-acyl-sn-glycerol-3-phosphate acyltransferase converts LPA into phosphatidic acid (PA or 1,2-diacyl-sn-glycerol 3-phosphate) by esterifying an acyl-group to the sn-2 position of the glycerol backbone. PA is then transferred to the inner mitochondrial membrane to continue cardiolipin synthesis. Fourth, magnesium-dependent phosphatidate cytidylyltransferase catalyzes the conversion of PA into CDP-diacylglycerol. Fifth, CDP-diacylglycerol--glycerol-3-phosphate 3-phosphatidyltransferase synthesizes phosphatidylglycerophosphate (PGP). Sixth, phosphatidylglycerophosphatase and protein-tyrosine phosphatase dephosphorylates PGP to form phosphatidylglycerol (PG). Last, cardiolipin synthase catalyzes the synthesis of cardiolipin by transferring a phosphatidyl group from a second CDP-diacylglycerol to PG.

Reactions:
1. NADH + Dihydroxyacetone phosphate + Hydrogen Ion => NAD + Glycerol 3-phosphate; catalysed by Glycerol-3-phosphate dehydrogenase [NAD(+)], cytoplasmic (gpdh-2)
2. Palmitoleyl-CoA + Glycerol 3-phosphate => Coenzyme A + LPA(16:1(9Z)/0:0); catalysed by Probable glycerol-3-phosphate acyltransferase, mitochondrial (acl-6)
3. LPA(16:1(9Z)/0:0) + Oleoyl-CoA => Coenzyme A + PA(16:1(9Z)/18:1(9Z)); catalysed by Putative 1-acyl-sn-glycerol-3-phosphate acyltransferase acl-1 (acl-1)
4. Transport: PA(16:1(9Z)/18:1(9Z)) [Mitochondrial Outer Membrane] => PA(16:1(9Z)/18:1(9Z)) [Mitochondrial Inner Membrane]
5. PA(16:1(9Z)/18:1(9Z)) + Cytidine triphosphate => Pyrophosphate + CDP-DG(16:1(9Z)/18:1(9Z)); catalysed by Phosphatidate cytidylyltransferase (cdgs-1); EC 2.7.7.41
6. Glycerol 3-phosphate + CDP-DG(16:1(9Z)/18:1(9Z)) => Cytidine monophosphate + PGP(16:1(9Z)/18:1(9Z)); catalysed by CDP-diacylglycerol--glycerol-3-phosphate 3-phosphatidyltransferase (pgs-1); EC 2.7.8.5
7. Water + PGP(16:1(9Z)/18:1(9Z)) => PG(16:1(9Z)/18:1(9Z)) + Phosphate; catalysed by Uncharacterized protein (F13D11.3)
8. CDP-DG(20:3(8Z,11Z,14Z)/20:4(5Z,8Z,11Z,14Z)) + PG(16:1(9Z)/18:1(9Z)) => Cytidine monophosphate + CL(16:1(9Z)/18:1(9Z)/20:3(8Z,11Z,14Z)/20:4(5Z,8Z,11Z,14Z)); catalysed by Probable cardiolipin synthase (CMP-forming) (crls-1)

Linked pathways:
Glycolysis via Dihydroxyacetone phosphate

Proteins:
Probable glycerol-3-phosphate dehydrogenase 2 (gpdh-2, P34517); Probable cardiolipin synthase (CMP-forming) (crls-1, O01916); Uncharacterized protein (F13D11.3, Q19388); CDP-diacylglycerol--glycerol-3-phosphate 3-phosphatidyltransferase (pgs-1, Q9BL79); Phosphatidate cytidylyltransferase (cdgs-1, P53439); Putative 1-acyl-sn-glycerol-3-phosphate acyltransferase acl-1 (acl-1, Q93841); Probable glycerol-3-phosphate acyltransferase, mitochondrial (acl-6, Q22949)

Metabolites:
CDP-DG(16:1(9Z)/18:1(9Z)); CDP-DG(20:3(8Z,11Z,14Z)/20:4(5Z,8Z,11Z,14Z)); CL(16:1(9Z)/18:1(9Z)/20:3(8Z,11Z,14Z)/20:4(5Z,8Z,11Z,14Z)); Coenzyme A; Cytidine monophosphate; Cytidine triphosphate; Dihydroxyacetone phosphate; Glycerol 3-phosphate; Hydrogen Ion; LPA(16:1(9Z)/0:0); NAD; NADH; Oleoyl-CoA; PA(16:1(9Z)/18:1(9Z)); PG(16:1(9Z)/18:1(9Z)); PGP(16:1(9Z)/18:1(9Z)); Palmitoleyl-CoA; Phosphate; Pyrophosphate; Water

References:
PMID 22409430, PMID 28978773, PMID 26121959, PMID 7906398, PMID 9851916, PMID 24449268